Valine, leucine and isoleucine biosynthesis in Enterobacter roggenkampii (metagenomic species pangenome msp_0209)
Subsystem of Gut microbiome atlas model msp_0209, a genome-scale metabolic model of Enterobacter roggenkampii (metagenomic species pangenome msp_0209). It holds 13 reactions.
The model file names no subsystems; reactions are grouped by the subsystem or pathway that their identifiers have in BiGG, VMH, KEGG or MetaCyc, so a group may be only a fragment of its pathway.

1. rxn00735, EC 1.1.1.85
   NADH + CO2 + 2-Oxobutyrate <=> NAD + D-erythro-3-Methylmalate  (cytosol)

2. rxn02751
   H2O + Citraconate <=> D-erythro-3-Methylmalate  (cytosol)

3. L-Valine:pyruvate aminotransferase (rxn00904), EC 2.6.1.66
   Pyruvate + L-Valine <=> L-Alanine + 3-Methyl-2-oxobutanoate  (cytosol)

4. 3-Carboxy-3-hydroxy-4-methylpentanoate 3-methyl-2-oxobutanoate-lyase (rxn00902), EC 2.3.3.13, 4.1.3.12
   H2O + Acetyl-CoA + 3-Methyl-2-oxobutanoate => CoA + H+ + 2-Isopropylmalate  (cytosol)

5. 2-Isopropylmalate hydro-lyase (rxn02789), EC 4.2.1.33
   2-Isopropylmalate <=> H2O + 2-Isopropylmaleate  (cytosol)

6. 3-Isopropylmalate hydro-lyase (rxn02811), EC 4.2.1.33
   3-Isopropylmalate <=> H2O + 2-Isopropylmaleate  (cytosol)

7. (R)-2-Methylmalate hydro-lyase (rxn02749), EC 4.2.1.35
   D-Citramalate <=> H2O + Citraconate  (cytosol)

8. 3-Isopropylmalate:NAD+ oxidoreductase (rxn03062), EC 1.1.1.85
   NAD + 3-Isopropylmalate <=> NADH + H+ + 2-isopropyl-3-oxosuccinate  (cytosol)

9. (R)-2,3-Dihydroxy-3-methylbutanoate:NADP+ oxidoreductase (rxn03068), EC 1.1.1.86
   NADPH + H+ + 2-Oxo-3-hydroxyisovalerate => NADP + 2,3-Dihydroxy-isovalerate  (cytosol)

10. 2-aceto-2-hydroxybutanoate synthase (rxn08043), EC 4.1.3.18
   Pyruvate + H+ + 2-Oxobutyrate => CO2 + 2-Aceto-2-hydroxybutanoate  (cytosol)

11. (S)-2-Aceto-2-hydroxybutanoate:NADP+ oxidoreductase (isomerizing) (rxn03436), EC 1.1.1.86, 5.4.99.3
   2-Aceto-2-hydroxybutanoate <=> (R)-3-Hydroxy-3-methyl-2-oxopentanoate  (cytosol)

12. (R)-2,3-Dihydroxy-3-methylpentanoate:NADP+ oxidoreductase (rxn03435), EC 1.1.1.86
   NADPH + H+ + (R)-3-Hydroxy-3-methyl-2-oxopentanoate => NADP + 2,3-Dihydroxy-3-methylvalerate  (cytosol)

13. (R)-2,3-Dihydroxy-3-methylpentanoate hydro-lyase (rxn03437), EC 4.2.1.9
   2,3-Dihydroxy-3-methylvalerate => H2O + 3MOP  (cytosol)